Model Exported from COBRA Toolbox (pwendering/COMMIT): genome-scale metabolic model of an organism or community that the file does not name
File Soil787.xml in the GitHub repository pwendering/COMMIT.

The model has 2199 reactions, 1246 metabolites and 1188 genes. Metabolites by compartment: cytosol 1076, extracellular space 170.
The model file names no subsystems; reactions are grouped by the subsystem or pathway that their identifiers have in BiGG, VMH, KEGG or MetaCyc, so a group may be only a fragment of its pathway.

Subsystems (reactions, genes):
- Reactions with no subsystem: 1804, 980
- Transport: 314, 236
- Exchange and demand reactions: 77, 0
- superpathway of allantoin degradation in yeast: 1, 1
- coenzyme B/coenzyme M regeneration V (formate-dependent): 1, 4
- Butanoate metabolism: 1, 2
- ectoine degradation: 1, 2

Biomass reaction BIOMASS_Reaction: 0.00650293 Fe2+ + 0.214074 L-Proline + 0.000557809 Coenzyme A + 0.139553 UTP + 0.00504062 Calcium + 0.0917461 L-Histidine + 0.436303 L-Leucine + 0.245675 L-Threonine + 0.233442 L-Asparagine + 0.000330231 Zinc + 0.000215957 S-Adenosyl-L-methionine + 0.000215957 Pyridoxal 5'-phosphate + 0.000215957 5,10-Methylenetetrahydrofolate + 0.00756142 Fe3+ + 0.409798 L-Valine + 47.0666 H2O + 9.68419e-05 Menaquinol 8 + 0.000669178 Mn2+ + 0.281354 L-Isoleucine + 0.000215957 10-Formyltetrahydrofolate + 0.000215957 Thiamine diphosphate + 0.000215957 Riboflavin + 0.0253397 DATP + 0.59329 Glycine + 52.4155 ATP + 0.497466 L-Alanine + 0.000215957 Flavin adenine dinucleotide oxidized + 0.0261638 DGTP + 0.0261638 DCTP + 0.254849 L-Glutamine + 0.0253397 DTTP + 0.233442 L-Aspartate + 0.00504062 Chloride + 0.000432883 Nicotinamide adenine dinucleotide phosphate + 0.208303 GTP + 0.208977 L-Serine + 0.0886878 L-Cysteine + 0.004201 Sulfate + 0.148832 L-Methionine + 0.129292 CTP + 0.000686609 Cu2+ + 0.00840103 Magnesium + 0.286451 L-Arginine + 0.133541 L-Tyrosine + 0.332324 L-Lysine + 0.000215957 5,6,7,8-Tetrahydrofolate + 0.00177318 Nicotinamide adenine dinucleotide + 0.254849 L-Glutamate + 9.68419e-05 Co2+ + 0.0550478 L-Tryptophan + 0.189029 Potassium + 0.179414 L-Phenylalanine + 0.0968419 Undecaprenyl-diphospho-N-acetylmuramoyl-(N-acetylglucosamine)-L-ala-D-glu-meso-2,6-diaminopimeloyl-D-ala-D-ala => 52.2462 H+ + 0.749462 Diphosphate + 52.2462 ADP + 52.242 Phosphate + Biomass